Cardiolipin Biosynthesis CL(10:0/10:0/23:1(11Z)/27:0) (PW003697)

Organism: Saccharomyces cerevisiae S288C
Source: YMDB

Proteins:
Probable 1-acyl-sn-glycerol-3-phosphate acyltransferase (SLC1, YDL052C, P33333); Glycerol-3-phosphate O-acyltransferase 1 (GPT1, YBL011W, P32784); Glycerol-3-phosphate O-acyltransferase 2 (GPT2, YKR067W, P36148); Lysophospholipid acyltransferase (ALE1, YOR175C, Q08548); CDP-diacylglycerol--glycerol-3-phosphate 3-phosphatidyltransferase (PGS1, YCL004W, P25578); Phosphatidate cytidylyltransferase (CDS1, YBR029C, P38221); Cardiolipin synthase (CRD1, YDL142C, Q07560); Lipase 5 (TGL5, YOR081C, Q12043); Lipase 4 (TGL4, YKR089C, P36165); Phosphatidylglycerophosphatase GEP4, mitochondrial (GEP4, YHR100C, P38812); Taz1p (N1NWI7); Cld1p (N1P9W4); Mitochondrial distribution and morphology protein 35 (MDM35, YKL053C-A, O60200); Mitochondrial distribution and morphology protein 10 (MDM10, YAL010C, P18409); Maintenance of mitochondrial morphology protein 1 (MMM1, YLL006W, P41800); Mitochondrial distribution and morphology protein 34 (MDM34, YGL219C, P53083); Phosphatidate cytidylyltransferase, mitochondrial (TAM41, YGR046W, P53230); Protein UPS1, mitochondrial (UPS1, YLR193C, Q05776); Lysophosphatidic acid:oleoyl-CoA acyltransferase 1 (LOA1, YPR139C, Q06508); Mitochondrial distribution and morphology protein 12 (MDM12, YOL009C, Q92328)

Metabolites:
Coenzyme A; Glycerol 3-phosphate; Pyrophosphate; LPA(16:0/0:0); Cytidine triphosphate; Palmityl-CoA; Dihydroxyacetone phosphate; Cytidine monophosphate; NADPH; NADP; hexadec-2-enoyl-CoA; palmitoyl-CoA; hydron; water; phosphate; PA(16:0/16:1(9Z)); CL(10:0/10:0/23:1(11Z)/27:0); 1-MLCL(0:0/16:0/16:0/16:0); 2-MLCL(16:0/16:0/16:0/0:0); CDP-DG(10:0/10:0); CDP-DG(23:1(11Z)/27:0); PA(10:0/10:0); Glycerone phosphate; PG(10:0/10:0); PGP(10:0/10:0)

Reactions of these enzymes among the pathway's metabolites:
1. PA(10:0/10:0) + Hydrogen Ion + Cytidine triphosphate => Pyrophosphate + CDP-DG(10:0/10:0); enzyme: Phosphatidate cytidylyltransferase (CDS1), Phosphatidate cytidylyltransferase, mitochondrial (TAM41)
2. CDP-DG(10:0/10:0) + Glycerol 3-phosphate => PGP(10:0/10:0) + hydron + Cytidine monophosphate; enzyme: CDP-diacylglycerol--glycerol-3-phosphate 3-phosphatidyltransferase (PGS1)
3. PGP(10:0/10:0) + water => phosphate + PG(10:0/10:0); enzyme: Phosphatidylglycerophosphatase GEP4, mitochondrial (GEP4)
4. PG(10:0/10:0) + CDP-DG(23:1(11Z)/27:0) => Cytidine monophosphate + Hydrogen Ion + CL(10:0/10:0/23:1(11Z)/27:0); enzyme: Cardiolipin synthase (CRD1)
5. CL(10:0/10:0/23:1(11Z)/27:0) => 1-MLCL(0:0/16:0/16:0/16:0); enzyme: Cld1p (N1P9W4)
6. 2-MLCL(16:0/16:0/16:0/0:0) => CL(10:0/10:0/23:1(11Z)/27:0); enzyme: Taz1p (N1NWI7)